A KEGG organism pathway
Organism: Mycolicibacterium goodii (Prokaryotes > Bacteria > Actinomycetota > Mycolicibacterium)
Genes are placed on KEGG's reference pathway by orthology. The organism may not use every step.

Reaction sequence 1:
(1) Nitrate => Nitrite. Nitrite + Acceptor + H2O <=> Nitrate + Reduced acceptor (R00798, EC 1.7.99.-). Catalysed by nitrate reductase / nitrite oxidoreductase, alpha subunit: AFA91_14850; nitrate reductase / nitrite oxidoreductase, beta subunit: narY (AFA91_14855); nitrate reductase gamma subunit: AFA91_14865. Alternatively: Nitrate + Hydroquinone <=> Nitrite + Quinone + H2O (R09497, EC 1.7.5.1). Catalysed by nitrate reductase / nitrite oxidoreductase, alpha subunit: AFA91_14850; nitrate reductase / nitrite oxidoreductase, beta subunit: narY; nitrate reductase gamma subunit: AFA91_14865.
(2) Nitrite => Ammonia. Ammonia + 3 NAD+ + 2 H2O <=> Nitrite + 3 NADH + 3 H+ (R00787, EC 1.7.1.15). Catalysed by nitrite reductase (NADH) large subunit: AFA91_09060; nitrite reductase (NADH) small subunit: AFA91_09065.

The pathway described above: Nitrogen cycle - Mycolicibacterium goodii
KEGG pathway mgo01310
Class: Pathway map

Modules complete in this genome:
* Dissimilatory nitrate reduction, nitrate => ammonia (M00530)
